A KEGG organism pathway
Organism: Actinomyces sp. HMT897 (Prokaryotes > Bacteria > Actinomycetota > Actinomyces)
Genes are placed on KEGG's reference pathway by orthology. The organism may not use every step.
Only part of this genome's gene assignments is listed here.

## Reaction sequence 1
(1) D-Glucose 1-phosphate => dTDP-glucose. dTTP + D-Glucose 1-phosphate <=> Diphosphate + dTDP-glucose (R02328, EC 2.7.7.24). Catalysed by glucose-1-phosphate thymidylyltransferase: rfbA (JJJ15_03565), JJJ15_11280.
(2) dTDP-glucose => dTDP-4-oxo-6-deoxy-D-glucose. dTDP-glucose <=> dTDP-4-oxo-6-deoxy-D-glucose + H2O (R06513, EC 4.2.1.46). Catalysed by dTDP-glucose 4,6-dehydratase: rfbB (JJJ15_03660).
(3) dTDP-4-oxo-6-deoxy-D-glucose <=> dTDP-4-dehydro-beta-L-rhamnose (R06514, EC 5.1.3.13). Catalysed by dTDP-4-dehydrorhamnose 3,5-epimerase/reductase: JJJ15_03595.
(4) dTDP-4-dehydro-beta-L-rhamnose => dTDP-L-rhamnose. dTDP-L-rhamnose + NADP+ <=> dTDP-4-dehydro-beta-L-rhamnose + NADPH + H+ (R02777, EC 1.1.1.133). Catalysed by dTDP-4-dehydrorhamnose 3,5-epimerase/reductase: JJJ15_03595.

## Further reactions
- D-Glucose 1-phosphate <=> D-Glucose 6-phosphate (R08639, EC 5.4.2.2). Catalysed by phosphoglucomutase: JJJ15_06635.
- D-Glucose 6-phosphate <=> 1D-myo-Inositol 3-phosphate (R07324, EC 5.5.1.4). Catalysed by myo-inositol-1-phosphate synthase: JJJ15_07245.
- 1D-myo-Inositol 3-phosphate => myo-Inositol. 1D-myo-Inositol 3-phosphate + H2O <=> myo-Inositol + Orthophosphate (R01187, EC 3.1.3.25). Catalysed by myo-inositol-1(or 4)-monophosphatase: JJJ15_00800.
- D-Glucose => D-Glucose 6-phosphate. ATP + D-Glucose <=> ADP + D-Glucose 6-phosphate (R00299, EC 2.7.1.2). Catalysed by glucokinase: JJJ15_07145, JJJ15_11030.

The pathway described above: Streptomycin biosynthesis - Actinomyces sp. HMT897
KEGG pathway acth00521
Class: Metabolism > Biosynthesis of other secondary metabolites

Streptomycin is an aminocyclitol-aminoglycoside antibiotic produced by Streptomyces griseus. Streptomycin consists of aminocyclitol (streptidine), 6-deoxyhexose (streptose), and N-methyl-L-glucosamine moieties, which are formed by independent biosynthetic pathways. All of the moieties are derived from D-glucose. The streptidine moiety is synthesized via myo-inositol, which is then oxidized at C-1 and transaminated to give scyllo-inosamine. After phosphorylation, the compound is transamidinated by arginine. The same procedure is repeated at the C-3 position. The streptose moiety is made from D-glucose via a dTDP-glucose pathway. The exact biosynthetic route for the N-methyl-L-glucosamine moiety is unknown, though the biosynthetic gene cluster have been proposed.

## Modules complete in this genome
- dTDP-L-Rha biosynthesis, Glc-1P => dTDP-L-Rha (M00793)
